# De Novo Triacylglycerol Biosynthesis TG(24:1(15Z)/22:5(4Z,7Z,10Z,13Z,16Z)/20:3(8Z,11Z,14Z)) (SMP0037142, PW038045)

Organism: Homo sapiens
Category: Metabolic

## Reactions
1. NADH + Dihydroxyacetone phosphate + Hydrogen Ion => NAD + Glycerol 3-phosphate; catalysed by Glycerol-3-phosphate dehydrogenase [NAD(+)], cytoplasmic (GPD1)
2. Nervonoyl-CoA + Glycerol 3-phosphate => Coenzyme A + LPA(24:1(15Z)/0:0); catalysed by Glycerol-3-phosphate acyltransferase 1, mitochondrial (GPAM)
3. Osbondoyl-CoA + LPA(24:1(15Z)/0:0) => Coenzyme A + PA(24:1(15Z)/22:5(4Z,7Z,10Z,13Z,16Z)); catalysed by 1-acyl-sn-glycerol-3-phosphate acyltransferase alpha (AGPAT1)
4. Water + PA(24:1(15Z)/22:5(4Z,7Z,10Z,13Z,16Z)) => DG(24:1(15Z)/22:5(4Z,7Z,10Z,13Z,16Z)/0:0) + Phosphate; catalysed by Phosphatidate phosphatase LPIN1 (LPIN1)
5. DG(24:1(15Z)/22:5(4Z,7Z,10Z,13Z,16Z)/0:0) + Dihomo-gamma-Linolenoyl-CoA => Coenzyme A + TG(24:1(15Z)/22:5(4Z,7Z,10Z,13Z,16Z)/20:3(8Z,11Z,14Z)); catalysed by Diacylglycerol O-acyltransferase 1 (DGAT1)

## Linked pathways
Glycolysis via Dihydroxyacetone phosphate

## Proteins
Glycerol-3-phosphate acyltransferase 1, mitochondrial (GPAM, Q9HCL2); Glycerol-3-phosphate dehydrogenase [NAD(+)], cytoplasmic (GPD1, P21695); 1-acyl-sn-glycerol-3-phosphate acyltransferase alpha (AGPAT1, Q99943); Diacylglycerol O-acyltransferase 1 (DGAT1, O75907); Phosphatidate phosphatase LPIN1 (LPIN1, Q14693)

## Metabolites
Coenzyme A; DG(24:1(15Z)/22:5(4Z,7Z,10Z,13Z,16Z)/0:0); Dihomo-gamma-Linolenoyl-CoA; Dihydroxyacetone phosphate; Glycerol 3-phosphate; Hydrogen Ion; LPA(24:1(15Z)/0:0); NAD; NADH; Nervonoyl-CoA; Osbondoyl-CoA; PA(24:1(15Z)/22:5(4Z,7Z,10Z,13Z,16Z)); Phosphate; TG(24:1(15Z)/22:5(4Z,7Z,10Z,13Z,16Z)/20:3(8Z,11Z,14Z)); Water

## Description
A triglyceride (TG, triacylglycerol, TAG, or triacylglyceride) is an ester derived from glycerol and three fatty acids. Triglycerides are the main constituents of body fat in humans and other animals, as well as vegetable fat. They are also present in the blood to enable the bidirectional transference of adipose fat and blood glucose from the liver, and are a major component of human skin oils. (Wikipedia) De novo biosynthesis of triglycerides is also known as the phosphatidic acid pathway, and it is mainly associated with the liver and adipose tissue. All membrane-localized enzymes are coloured dark green in the image. First, dihydroxyacetone phosphate (or glycerone phosphate) from glycolysis is used by the cytosolic enzyme glycerol-3-phosphate dehydrogenase [NAD(+)] to synthesize sn-glycerol 3-phosphate. Second, the mitochondrial outer membrane enzyme glycerol-3-phosphate acyltransferase esterifies an acyl-group to the sn-1 position of sn-glycerol 3-phosphate to form 1-acyl-sn-glycerol 3-phosphate (lysophosphatidic acid or LPA). The next three steps are localized to the endoplasmic reticulum membrane. The enzyme 1-acyl-sn-glycerol-3-phosphate acyltransferase converts LPA into phosphatidic acid (1,2-diacyl-sn-glycerol 3-phosphate) by esterifying an acyl-group to the sn-2 position of the glycerol backbone. Next, magnesium-dependent phosphatidate phosphatase catalyzes the conversion of phosphatidic acid into diacylglycerol. Last, the enzyme diacylglycerol O-acyltransferase synthesizes triacylglycerol from diacylglycerol and a fatty acyl-CoA.

## References
PMID 18238778, PMID 21873652, PMID 16214399, PMID 8944226, PMID 24549054, PMID 7772607, PMID 14702039, PMID 17974005